A KEGG organism pathway
Organism: Geminocystis sp. NIES-3709 (Prokaryotes > Bacteria > Cyanobacteriota > Geminocystis)
The steps and any description are KEGG's general ones. This genome's genes are matched to them by orthology.

Reactions
(5S,6S)-6-Amino-5-hydroxycyclohexa-1,3-diene-1-carboxylate <=> (1R,6S)-6-Amino-5-oxocyclohex-2-ene-1-carboxylate (R09707, EC 5.3.3.17). Catalysed by trans-2,3-dihydro-3-hydroxyanthranilate isomerase: GM3709_1474.
Chorismate => Anthranilate. Chorismate + L-Glutamine <=> Anthranilate + Pyruvate + L-Glutamate (R00986, EC 4.1.3.27). Catalysed by anthranilate synthase component I: GM3709_3552; anthranilate synthase component II: GM3709_572.

This pathway is Phenazine biosynthesis - Geminocystis sp. NIES-3709.
KEGG pathway gen00405
Class: Metabolism > Biosynthesis of other secondary metabolites
